Reactions with no subsystem in Bacteroides sp 3 1 40A
Subsystem of AGORA2 Bacteroides sp 3 1 40A, a genome-scale metabolic model of Bacteroides sp 3 1 40A, version 2.01. It holds 10 reactions and 1 gene.

reaction | equation | compartment | EC | gene rule | PMID
ATP synthase (four protons for one ATP), periplasmatic | ADP [cytosol] + 4 H+ [periplasm] + phosphate [cytosol] → ATP [cytosol] + H2O [cytosol] + 3 H+ [cytosol] | several | - | - | -
cytochrome oxidase bd (ubiquinol-8: 2 protons), periplasmatic | 2 H+ [cytosol] + 0.5 O2 [cytosol] + Ubiquinol-8 [cytosol] → H2O [cytosol] + 2 H+ [periplasm] + Ubiquinone-8 [cytosol] | several | - | - | -
hydrogen:ferredoxin oxidoreductase | Reduced ferredoxin → Oxidized ferredoxin + Hydrogen | cytosol | 1.12.7.2 | - | -
hydrogenase (ubiquinone-8: 2 protons), periplasmatic | Hydrogen [cytosol] + 2 H+ [cytosol] + Ubiquinone-8 [cytosol] → 2 H+ [periplasm] + Ubiquinol-8 [cytosol] | several | - | - | -
NADH dehydrogenase (ubiquinone-8 ) | H+ + NADH + Ubiquinone-8 → NAD+ + Ubiquinol-8 | cytosol | 1.6.5.3 | 469593.3.peg.2509 | -
NADH dehydrogenase (ubiquinone-8 & 3.5 protons), periplasmatic | 4.5 H+ [cytosol] + NADH [cytosol] + Ubiquinone-8 [cytosol] → 3.5 H+ [periplasm] + NAD+ [cytosol] + Ubiquinol-8 [cytosol] | several | - | - | -
NADH dehydrogenase (demethylmenaquinone-8 & 0 protons) | 2-Demethylmenaquinone 8 + H+ + NADH → 2-Demethylmenaquinol 8 + NAD+ | cytosol | 1.6.5.3 | 469593.3.peg.2509 | -
biomass525 | 0.0078094 acyl carrier protein + 0.092476 Peptidoglycan polymer (n subunits) + 0.50006 L-alanine + 0.0078094 S-Adenosyl-L-methionine + 0.28827 L-arginine + 0.23468 L-asparagine + 0.23468 L-aspartate + 40.1701 ATP + 0.0078094 calcium(2+) + 0.0078094 Chloride + 0.0078094 CoA + 0.0078094 Co2+ + 0.025039 core oligosaccharide lipid A + 0.12988 CTP + 0.0078094 Cu2+ + 0.08898 L-cysteine + 0.011747 dATP + 0.011747 dCTP + 0.011747 dGTP + DNA replication + 0.02504 dTDP-L-rhamnose + 0.011747 dTTP + 0.0078094 FAD + 0.0078094 Fe2+ + 0.0078094 Fe3+ + 0.25601 L-glutamine + 0.25601 L-glutamate + 0.5958 Glycine + 0.2091 GTP + 34.7965 H2O + 0.092623 L-histidine + 0.28255 L-isoleucine + 0.0078094 potassium + 0.02504 KDO(2)-lipid IV(A) with laurate + 0.43866 L-leucine + 0.33355 L-lysine + 0.14934 L-methionine + 0.0078094 magnesium + 0.0078094 Mn2+ + 0.0078094 NAD+ + 0.0078094 NADP+ + 0.18056 L-phenylalanine + 0.21543 L-proline + Protein biosynthesis + 0.0078094 Pyridoxal 5-phosphate + 0.0078094 Riboflavin + RNA transcription + 0.2097 L-serine + 0.0078094 sulfate + 0.24665 L-threonine + 0.055157 L-tryptophan + 0.13425 L-tyrosine + 0.092476 Undecaprenyl diphosphate + 0.14027 UTP + 0.4116 L-valine + 0.0078094 Zinc → 0.092476 Peptidoglycan polymer (n-1 subunits) + 40 ADP + 0.0078094 apoprotein + Produced biomass + 40 H+ + 39.9922 phosphate + 0.6024 Diphosphate | cytosol | - | - | -
cytochrome oxidase bd (menaquinol-8: 2 protons), periplasmatic | 2 H+ [cytosol] + Menaquinol 8 [cytosol] + 0.5 O2 [cytosol] → H2O [cytosol] + 2 H+ [periplasm] + Menaquinone 8 [cytosol] | several | - | - | -
NADH dehydrogenase (menaquinone-8 & 0 protons) | H+ + Menaquinone 8 + NADH → Menaquinol 8 + NAD+ | cytosol | 1.6.5.3 | 469593.3.peg.2509 | -